exchange in an organism or community that the file does not name
Subsystem of Model Exported from COBRA Toolbox (emilpaulitz/PCM), a genome-scale metabolic model of an organism or community that the file does not name. It holds 26 reactions.

1. C00026[c]_EX
   <-> alpha-Ketoglutarate, 2-Oxoglutarate [cytosol] + 5 constraint for import of oxaloacetate wrt carbon balance [chloroplast]

2. C00022[c]_EX
   Pyruvate [cytosol] + 3 constraint for import of oxaloacetate wrt carbon balance [chloroplast] ->

Boundary reactions, cytosol, leaves the system: Adenosine 5-triphosphate; Adenosine 5-diphosphate; Glucose; Oxaloacetate; Phosphoenolpyruvate; Dihydroxyacetone phosphate; Glyceraldehyde 3-phosphate; Malate; 3-Phosphoglycerate; D-Ribulose 5-phosphate; Maltose; D-Xylulose 5-phosphate; D-Erythrose 4-phosphate; gamma-L-Glutamyl-L-cysteine; Selenohomocysteine.

Boundary reactions, cytosol, both ways: Orthophosphate; Glycolate; D-glycerate; 5,6,7,8-Tetrahydrofolate; Ammonia; Selenate.

Boundary reactions, chloroplast, leaves the system: D-Alanine; Pseudouridine; Hydrogen cyanide.